One subsystem of KBase model GCF_000091545.1, a genome-scale metabolic model of Thermus thermophilus HB8: 5 reactions and 8 genes.
The model file names no subsystems; reactions are grouped by the subsystem or pathway that their identifiers have in BiGG, VMH, KEGG or MetaCyc, so a group may be only a fragment of its pathway.

reaction | equation | compartment | EC | gene rule | PMID
Cadmium-translocating P-type ATPase | H2O [cytosol] + ATP [cytosol] + Cd2+ [cytosol] → ADP [cytosol] + Phosphate [cytosol] + H+ [cytosol] + Cd2+ [extracellular space] | several | 3.6.3.3, 3.6.3.46, 3.A.3.-.- | TTH_RS08775 [TTHA1733] and TTH_RS08715 [TTHA1720] | -
phosphate-transporting ATPase | H2O [cytosol] + ATP [cytosol] + Phosphate [extracellular space] ⇌ ADP [cytosol] + 2 Phosphate [cytosol] + H+ [cytosol] | several | 3.6.3.27, 3.A.1.7.-, 7.3.2.1 | pstA [TTHA0261] and pstC [TTHA0260] and TTH_RS01375 [TTHA0259] and pstB [TTHA0262] | -
zinc transport via ABC system | H2O [cytosol] + ATP [cytosol] + Zn2+ [extracellular space] → ADP [cytosol] + Phosphate [cytosol] + Zn2+ [cytosol] + H+ [cytosol] | several | 3.A.1.15.-, 7.2.2.s | TTH_RS03095 [TTHA0596] and TTH_RS02360 [TTHA0454] | -
ATP phosphohydrolase (ferric-ion-transporting) | H2O [cytosol] + ATP [cytosol] + fe3 [extracellular space] → ADP [cytosol] + Phosphate [cytosol] + H+ [cytosol] + fe3 [cytosol] | several | 3.6.3.30, 7.2.2.e | - | -
Mercury (Hg+2) ABC transporter | H2O [cytosol] + ATP [cytosol] + Hg2+ [cytosol] → ADP [cytosol] + Phosphate [cytosol] + H+ [cytosol] + Hg2+ [extracellular space] | several | - | TTH_RS08775 [TTHA1733] and TTH_RS08715 [TTHA1720] | -

Genes: TTH_RS08775, TTH_RS08715, pstA, pstC, TTH_RS01375, pstB, TTH_RS03095, TTH_RS02360

Subsystem: Inorganic Ion Transport and Metabolism